Azoarcus sp. EbN1 SEED model (ModelSEED/ProjectNotebooks): Histidine Degradation
Organism: Aromatoleum aromaticum EbN1
4 reactions and 4 genes.

reaction | equation | compartment | EC | gene rule | PMID
L-Histidine ammonia-lyase | L-Histidine -> NH3 + Urocanate | cytosol | 4.3.1.3 | peg.3266 | -
4,5-Dihydro-4-oxo-5-imidazolepropanoate hydro-lyase | 4-Imidazolone-5-propanoate <-> H2O + Urocanate | cytosol | 4.2.1.49 | peg.3265 | -
N-Formimino-L-glutamate formiminohydrolase | L-Glutamate + Formamide -> H2O + N-Formimino-L-glutamate | cytosol | 3.5.3.8 | peg.3263 | -
4-imidazolone-5-propanoate amidohydrolase | H2O + 4-Imidazolone-5-propanoate -> N-Formimino-L-glutamate | cytosol | 3.5.2.7 | peg.3264 | -